mergedModel (LewisLabUCSD/celegans_reconciliation): Peroxisomal fatty acid beta oxidation
Organism: Caenorhabditis elegans
29 reactions and 13 genes.

- H2O + CoA + NAD+ + O2 + Octadecenoyl-CoA (n-C18:1CoA) → Hydrogen peroxide + H+ + NADH + Acetyl-CoA + Palmitoleyl-coA in the cytosol. Beta oxidation of oleic acid (peroxisomal), encoded by (acox-1.5 [WBGene00008167] or acox-1.1 [WBGene00008564] or acox-1.2 [WBGene00008565] or acox-1.3 [WBGene00008566] or acox-1.4 [WBGene00008567] or F25C8.1 [WBGene00009104] or acox-3 [WBGene00019060] or acox-1.6 [WBGene00010336]) and (dhs-28 [WBGene00000991] or maoc-1 [WBGene00017123]) and daf-22 [WBGene00013284]. GENE_LIST: acox-1; maoc-1; F25C8.1; F08A8.2; F08A8.3; F08A8.4; F58F9.7; dhs-28; C48B4.1; F59F4.1; daf-22
Equation: [c] : coa + h2o + nad + o2 + odecoa = accoa + h + h2o2 + nadh + fa16p1n7coa
- 4 H2O + 4 CoA + 4 NAD+ + 3 O2 + Palmitoleyl-coA → 3 Hydrogen peroxide + 4 H+ + 4 NADH + 4 Acetyl-CoA + Octanoyl-CoA (n-C8:0CoA) in the cytosol. Beta oxidation of palmitoleic acid (peroxisomal), encoded by (acox-1.5 [WBGene00008167] or acox-1.1 [WBGene00008564] or acox-1.2 [WBGene00008565] or acox-1.3 [WBGene00008566] or acox-1.4 [WBGene00008567] or F25C8.1 [WBGene00009104] or acox-3 [WBGene00019060] or acox-1.6 [WBGene00010336]) and F58A6.1 [WBGene00019022] and (dhs-28 [WBGene00000991] or maoc-1 [WBGene00017123]) and daf-22 [WBGene00013284]. GENE_LIST: F58F9.7; acox-1; maoc-1; F25C8.1; F08A8.2; F08A8.3; F08A8.4; dhs-28; C48B4.1; F59F4.1; F58A6.1; daf-22
Equation: [c] : (4) coa + (4) h2o + (4) nad + (3) o2 + fa16p1n7coa = (4) accoa + (4) h + (3) h2o2 + (4) nadh + occoa
- 5 H2O + 5 CoA + 5 NAD+ + 4 O2 + Vaccenyl coenzyme A → 4 Hydrogen peroxide + 5 H+ + 5 NADH + 5 Acetyl-CoA + Octanoyl-CoA (n-C8:0CoA) in the cytosol. Beta oxidation of vaccenic acid (peroxisomal), encoded by (acox-1.5 [WBGene00008167] or acox-1.1 [WBGene00008564] or acox-1.2 [WBGene00008565] or acox-1.3 [WBGene00008566] or acox-1.4 [WBGene00008567] or F25C8.1 [WBGene00009104] or acox-3 [WBGene00019060] or acox-1.6 [WBGene00010336]) and F58A6.1 [WBGene00019022] and (dhs-28 [WBGene00000991] or maoc-1 [WBGene00017123]) and daf-22 [WBGene00013284]. GENE_LIST: F58F9.7; acox-1; maoc-1; F25C8.1; F08A8.2; F08A8.3; F08A8.4; dhs-28; C48B4.1; F59F4.1; F58A6.1; daf-22
Equation: [c] : (5) coa + (5) h2o + (5) nad + (4) o2 + vacccoa = (5) accoa + (5) h + (4) h2o2 + (5) nadh + occoa
- 2 H2O + 2 CoA + 2 NAD+ + 2 O2 + linoleic coenzyme A → 2 Hydrogen peroxide + 2 H+ + 2 NADH + 2 Acetyl-CoA + Intermediary fatty acid C14:2 in the cytosol. Beta oxidation of linoleic acid (peroxisomal), encoded by (acox-1.5 [WBGene00008167] or acox-1.1 [WBGene00008564] or acox-1.2 [WBGene00008565] or acox-1.3 [WBGene00008566] or acox-1.4 [WBGene00008567] or F25C8.1 [WBGene00009104] or acox-3 [WBGene00019060] or acox-1.6 [WBGene00010336]) and (dhs-28 [WBGene00000991] or maoc-1 [WBGene00017123]) and daf-22 [WBGene00013284]. GENE_LIST: acox-1; maoc-1; F25C8.1; F08A8.2; F08A8.3; F08A8.4; F58F9.7; dhs-28; C48B4.1; F59F4.1; daf-22
Equation: [c] : (2) coa + (2) h2o + (2) nad + (2) o2 + lnlccoa = (2) accoa + (2) h + (2) h2o2 + (2) nadh + fa14p2n6coa
- 3 H2O + 3 CoA + NADPH + 3 NAD+ + 2 O2 + Intermediary fatty acid C14:2 → 2 Hydrogen peroxide + 2 H+ + 3 NADH + NADP+ + 3 Acetyl-CoA + Octanoyl-CoA (n-C8:0CoA) in the cytosol. Beta oxidation of intermediary fatty acid C14:2 (peroxisomal), encoded by (acox-1.5 [WBGene00008167] or acox-1.1 [WBGene00008564] or acox-1.2 [WBGene00008565] or acox-1.3 [WBGene00008566] or acox-1.4 [WBGene00008567] or F25C8.1 [WBGene00009104] or acox-3 [WBGene00019060] or acox-1.6 [WBGene00010336]) and F58A6.1 [WBGene00019022] and decr-1.1 [WBGene00009973] and (dhs-28 [WBGene00000991] or maoc-1 [WBGene00017123]) and daf-22 [WBGene00013284]. GENE_LIST: F58F9.7; acox-1; maoc-1; F25C8.1; F08A8.2; F08A8.3; F08A8.4; dhs-28; C48B4.1; F59F4.1; F58A6.1; F53C11.3; daf-22
Equation: [c] : (3) coa + (3) h2o + (3) nad + (2) o2 + nadph + fa14p2n6coa = (3) accoa + (2) h + (2) h2o2 + (3) nadh + nadp + occoa
- 2 H2O + 2 CoA + 2 NAD+ + 2 O2 + dihomo-gamma-linolenyl coenzyme A → 2 Hydrogen peroxide + 2 H+ + 2 NADH + 2 Acetyl-CoA + Intermediary fatty acid C16:3 in the cytosol. Beta oxidation of eicosatrieonic acid (peroxisomal), encoded by (acox-1.5 [WBGene00008167] or acox-1.1 [WBGene00008564] or acox-1.2 [WBGene00008565] or acox-1.3 [WBGene00008566] or acox-1.4 [WBGene00008567] or F25C8.1 [WBGene00009104] or acox-3 [WBGene00019060] or acox-1.6 [WBGene00010336]) and (dhs-28 [WBGene00000991] or maoc-1 [WBGene00017123]) and daf-22 [WBGene00013284]. GENE_LIST: acox-1; maoc-1; F25C8.1; F08A8.2; F08A8.3; F08A8.4; F58F9.7; dhs-28; C48B4.1; F59F4.1; daf-22
Equation: [c] : (2) coa + (2) h2o + (2) nad + (2) o2 + dlnlcgcoa = (2) accoa + (2) h + (2) h2o2 + (2) nadh + fa16p3n6coa
- H2O + CoA + NADPH + NAD+ + O2 + Intermediary fatty acid C16:3 → Hydrogen peroxide + NADH + NADP+ + Acetyl-CoA + Intermediary fatty acid C14:2 in the cytosol. Beta oxidation of intermediary fatty acid C16:3 (peroxisomal), encoded by (acox-1.5 [WBGene00008167] or acox-1.1 [WBGene00008564] or acox-1.2 [WBGene00008565] or acox-1.3 [WBGene00008566] or acox-1.4 [WBGene00008567] or F25C8.1 [WBGene00009104] or acox-3 [WBGene00019060] or acox-1.6 [WBGene00010336]) and F58A6.1 [WBGene00019022] and decr-1.1 [WBGene00009973] and (dhs-28 [WBGene00000991] or maoc-1 [WBGene00017123]) and daf-22 [WBGene00013284]. GENE_LIST: F58F9.7; acox-1; maoc-1; F25C8.1; F08A8.2; F08A8.3; F08A8.4; dhs-28; C48B4.1; F59F4.1; F58A6.1; F53C11.3; daf-22
Equation: [c] : coa + h2o + nad + nadph + o2 + fa16p3n6coa = accoa + h2o2 + nadh + nadp + fa14p2n6coa
- 2 H2O + C20:4-CoA + 2 CoA + 2 NAD+ + O2 → Hydrogen peroxide + 2 H+ + 2 NADH + 2 Acetyl-CoA + Intermediary fatty acid C16:3 in the cytosol. Beta oxidation of arachidonic acid (peroxisomal), encoded by (acox-1.5 [WBGene00008167] or acox-1.1 [WBGene00008564] or acox-1.2 [WBGene00008565] or acox-1.3 [WBGene00008566] or acox-1.4 [WBGene00008567] or F25C8.1 [WBGene00009104] or acox-3 [WBGene00019060] or acox-1.6 [WBGene00010336]) and F58A6.1 [WBGene00019022] and (dhs-28 [WBGene00000991] or maoc-1 [WBGene00017123]) and daf-22 [WBGene00013284]. GENE_LIST: F58F9.7; acox-1; maoc-1; F25C8.1; F08A8.2; F08A8.3; F08A8.4; dhs-28; C48B4.1; F59F4.1; F58A6.1; daf-22
Equation: [c] : (2) coa + (2) h2o + (2) nad + o2 + arachdcoa = (2) accoa + (2) h + h2o2 + (2) nadh + fa16p3n6coa
- 2 H2O + 2 CoA + 2 NAD+ + 2 O2 + eicosatetranoyl coenzyme A → 2 Hydrogen peroxide + 2 H+ + 2 NADH + 2 Acetyl-CoA + Intermediary fatty acid C16:4 in the cytosol. Beta oxidation of eicosatetraeonic acid (peroxisomal), encoded by (acox-1.5 [WBGene00008167] or acox-1.1 [WBGene00008564] or acox-1.2 [WBGene00008565] or acox-1.3 [WBGene00008566] or acox-1.4 [WBGene00008567] or F25C8.1 [WBGene00009104] or acox-3 [WBGene00019060] or acox-1.6 [WBGene00010336]) and (dhs-28 [WBGene00000991] or maoc-1 [WBGene00017123]) and daf-22 [WBGene00013284]. GENE_LIST: acox-1; maoc-1; F25C8.1; F08A8.2; F08A8.3; F08A8.4; F58F9.7; dhs-28; C48B4.1; F59F4.1; daf-22
Equation: [c] : (2) coa + (2) h2o + (2) nad + (2) o2 + eicostetcoa = (2) accoa + (2) h + (2) h2o2 + (2) nadh + fa16p4n3coa
- 4 H2O + 4 CoA + 2 NADPH + 4 NAD+ + 3 O2 + Intermediary fatty acid C16:4 → 3 Hydrogen peroxide + 2 H+ + 4 NADH + 2 NADP+ + 4 Acetyl-CoA + Intermediary fatty acid C8:1 in the cytosol. Beta oxidation of intermediary fatty acid C16:4 (peroxisomal), encoded by (acox-1.5 [WBGene00008167] or acox-1.1 [WBGene00008564] or acox-1.2 [WBGene00008565] or acox-1.3 [WBGene00008566] or acox-1.4 [WBGene00008567] or F25C8.1 [WBGene00009104] or acox-3 [WBGene00019060] or acox-1.6 [WBGene00010336]) and F58A6.1 [WBGene00019022] and decr-1.1 [WBGene00009973] and (dhs-28 [WBGene00000991] or maoc-1 [WBGene00017123]) and daf-22 [WBGene00013284]. GENE_LIST: F58F9.7; acox-1; maoc-1; F25C8.1; F08A8.2; F08A8.3; F08A8.4; dhs-28; C48B4.1; F59F4.1; F58A6.1; F53C11.3; daf-22
Equation: [c] : (4) coa + (4) h2o + (4) nad + (3) o2 + (2) nadph + fa16p4n3coa = (4) accoa + (2) h + (3) h2o2 + (4) nadh + (2) nadp + fa8p1n3coa
- 2 H2O + 2 CoA + 2 NAD+ + O2 + timnodonyl coenzyme A → Hydrogen peroxide + 2 H+ + 2 NADH + 2 Acetyl-CoA + Intermediary fatty acid C16:4 in the cytosol. Beta oxidation of eicosapentanoic acid (peroxisomal), encoded by (acox-1.5 [WBGene00008167] or acox-1.1 [WBGene00008564] or acox-1.2 [WBGene00008565] or acox-1.3 [WBGene00008566] or acox-1.4 [WBGene00008567] or F25C8.1 [WBGene00009104] or acox-3 [WBGene00019060] or acox-1.6 [WBGene00010336]) and F58A6.1 [WBGene00019022] and (dhs-28 [WBGene00000991] or maoc-1 [WBGene00017123]) and daf-22 [WBGene00013284]. GENE_LIST: F58F9.7; acox-1; maoc-1; F25C8.1; F08A8.2; F08A8.3; F08A8.4; dhs-28; C48B4.1; F59F4.1; F58A6.1; daf-22
Equation: [c] : (2) coa + (2) h2o + (2) nad + o2 + tmndnccoa = (2) accoa + (2) h + h2o2 + (2) nadh + fa16p4n3coa
- H2O + CoA + NAD+ + O2 + Fatty acyl (C17:iso) coa → Hydrogen peroxide + H+ + NADH + Acetyl-CoA + Fatty acyl (C15:iso) coa in the cytosol. Beta oxidation of fa17p0iso (peroxisomal), encoded by (acox-1.5 [WBGene00008167] or acox-1.1 [WBGene00008564] or acox-1.2 [WBGene00008565] or acox-1.3 [WBGene00008566] or acox-1.4 [WBGene00008567] or F25C8.1 [WBGene00009104] or acox-3 [WBGene00019060] or acox-1.6 [WBGene00010336]) and (dhs-28 [WBGene00000991] or maoc-1 [WBGene00017123]) and daf-22 [WBGene00013284]. GENE_LIST: acox-1; maoc-1; F25C8.1; F08A8.2; F08A8.3; F08A8.4; F58F9.7; dhs-28; C48B4.1; F59F4.1; daf-22
Equation: [c] : coa + h2o + nad + o2 + fa17p0isocoa = accoa + h + h2o2 + nadh + fa15p0isocoa
- 3 H2O + 3 CoA + 3 NAD+ + 3 O2 + Fatty acyl (C15:iso) coa → 3 Hydrogen peroxide + 3 H+ + 3 NADH + 3 Acetyl-CoA + Fatty acyl (C9:iso) coa in the cytosol. Beta oxidation of fa15p0iso (peroxisomal), encoded by (acox-1.5 [WBGene00008167] or acox-1.1 [WBGene00008564] or acox-1.2 [WBGene00008565] or acox-1.3 [WBGene00008566] or acox-1.4 [WBGene00008567] or F25C8.1 [WBGene00009104] or acox-3 [WBGene00019060] or acox-1.6 [WBGene00010336]) and (dhs-28 [WBGene00000991] or maoc-1 [WBGene00017123]) and daf-22 [WBGene00013284]. GENE_LIST: acox-1; maoc-1; F25C8.1; F08A8.2; F08A8.3; F08A8.4; F58F9.7; dhs-28; C48B4.1; F59F4.1; daf-22
Equation: [c] : (3) coa + (3) h2o + (3) nad + (3) o2 + fa15p0isocoa = (3) accoa + (3) h + (3) h2o2 + (3) nadh + fa9p0isocoa
- H2O + CoA + NAD+ + O2 + cis-11,12-methyleneoctadecanoyl coa → Hydrogen peroxide + H+ + NADH + Acetyl-CoA + cis-9,10-methylenehexadecanoyl coa in the cytosol. Beta oxidation of fa19c11 (peroxisomal), encoded by (acox-1.5 [WBGene00008167] or acox-1.1 [WBGene00008564] or acox-1.2 [WBGene00008565] or acox-1.3 [WBGene00008566] or acox-1.4 [WBGene00008567] or F25C8.1 [WBGene00009104] or acox-3 [WBGene00019060] or acox-1.6 [WBGene00010336]) and (dhs-28 [WBGene00000991] or maoc-1 [WBGene00017123]) and daf-22 [WBGene00013284]. GENE_LIST: acox-1; maoc-1; F25C8.1; F08A8.2; F08A8.3; F08A8.4; F58F9.7; dhs-28; C48B4.1; F59F4.1; daf-22
Equation: [c] : coa + h2o + nad + o2 + fa19c11coa = accoa + h + h2o2 + nadh + fa17c9coa
- 3 H2O + 3 CoA + 3 NAD+ + 3 O2 + cis-9,10-methylenehexadecanoyl coa → 3 Hydrogen peroxide + 3 H+ + 3 NADH + 3 Acetyl-CoA + cis-3,4-methylenedecanoyl coa in the cytosol. Beta oxidation of fa17c9 (peroxisomal), encoded by (acox-1.5 [WBGene00008167] or acox-1.1 [WBGene00008564] or acox-1.2 [WBGene00008565] or acox-1.3 [WBGene00008566] or acox-1.4 [WBGene00008567] or F25C8.1 [WBGene00009104] or acox-3 [WBGene00019060] or acox-1.6 [WBGene00010336]) and (dhs-28 [WBGene00000991] or maoc-1 [WBGene00017123]) and daf-22 [WBGene00013284]. GENE_LIST: acox-1; maoc-1; F25C8.1; F08A8.2; F08A8.3; F08A8.4; F58F9.7; dhs-28; C48B4.1; F59F4.1; daf-22
Equation: [c] : (3) coa + (3) h2o + (3) nad + (3) o2 + fa17c9coa = (3) accoa + (3) h + (3) h2o2 + (3) nadh + fa11c3coa
- 3 H2O + 3 CoA + 3 NAD+ + 3 O2 + Fatty acyl (C24:0) coa → 3 Hydrogen peroxide + 3 H+ + 3 NADH + 3 Acetyl-CoA + Stearoyl-CoA (n-C18:0CoA) in the cytosol. beta oxidation of very long chain fatty acid, encoded by (acox-1.5 [WBGene00008167] or acox-1.1 [WBGene00008564] or acox-1.2 [WBGene00008565] or acox-1.3 [WBGene00008566] or acox-1.4 [WBGene00008567] or F25C8.1 [WBGene00009104] or acox-3 [WBGene00019060] or acox-1.6 [WBGene00010336]) and (dhs-28 [WBGene00000991] or maoc-1 [WBGene00017123]) and daf-22 [WBGene00013284]. GENE_LIST: acox-1; maoc-1; F25C8.1; F08A8.2; F08A8.3; F08A8.4; F58F9.7; dhs-28; C48B4.1; F59F4.1; daf-22
Equation: [c] : (3) coa + (3) h2o + (3) nad + (3) o2 + fa24p0coa = (3) accoa + (3) h + (3) h2o2 + (3) nadh + stcoa
- H2O + CoA + NAD+ + O2 + Stearoyl-CoA (n-C18:0CoA) → Hydrogen peroxide + H+ + NADH + Acetyl-CoA + Palmitoyl-CoA (n-C16:0CoA) in the cytosol. Beta oxidation of stcoa (peroxisomal), encoded by (acox-1.5 [WBGene00008167] or acox-1.1 [WBGene00008564] or acox-1.2 [WBGene00008565] or acox-1.3 [WBGene00008566] or acox-1.4 [WBGene00008567] or F25C8.1 [WBGene00009104] or acox-3 [WBGene00019060] or acox-1.6 [WBGene00010336]) and (dhs-28 [WBGene00000991] or maoc-1 [WBGene00017123]) and daf-22 [WBGene00013284]. GENE_LIST: acox-1; maoc-1; F25C8.1; F08A8.2; F08A8.3; F08A8.4; F58F9.7; dhs-28; C48B4.1; F59F4.1; daf-22
Equation: [c] : coa + h2o + nad + o2 + stcoa = accoa + h + h2o2 + nadh + pmtcoa
- O2 + Palmitoyl-CoA (n-C16:0CoA) → Hydrogen peroxide + trans-Hexadec-2-enoyl-CoA in the cytosol. Palmitoyl-CoA oxidase, encoded by acox-1.5 [WBGene00008167] or acox-1.1 [WBGene00008564] or acox-1.2 [WBGene00008565] or acox-1.3 [WBGene00008566] or acox-1.4 [WBGene00008567] or F25C8.1 [WBGene00009104] or acox-3 [WBGene00019060] or acox-1.6 [WBGene00010336]. GENE_LIST: acox-1; F25C8.1; F08A8.2; F08A8.3; F08A8.4; F58F9.7; C48B4.1; F59F4.1
Equation: [c] : o2 + pmtcoa = h2o2 + hdd2coa
- H2O + NAD+ + trans-Hexadec-2-enoyl-CoA → H+ + NADH + 3-Oxohexadecanoyl-CoA in the cytosol. peroxisomal multifunctional enzyme type 2 (acting on hdd2coa), encoded by dhs-28 [WBGene00000991] or maoc-1 [WBGene00017123]. GENE_LIST: dhs-28; maoc-1
Equation: [c] : hdd2coa + h2o + nad = 3ohdcoa + h + nadh
- CoA + 3-Oxohexadecanoyl-CoA → Acetyl-CoA + Tetradecanoyl-CoA (n-C14:0CoA) in the cytosol. myristoyl-CoA:acetylCoA C-myristoyltransferase, encoded by daf-22 [WBGene00013284]. GENE_LIST: daf-22
Equation: [c] : 3ohdcoa + coa = accoa + tdcoa
- O2 + Tetradecanoyl-CoA (n-C14:0CoA) → Hydrogen peroxide + trans-Tetradec-2-enoyl-CoA in the cytosol. Tetradecanoyl-CoA oxidase, encoded by acox-1.5 [WBGene00008167] or acox-1.1 [WBGene00008564] or acox-1.2 [WBGene00008565] or acox-1.3 [WBGene00008566] or acox-1.4 [WBGene00008567] or F25C8.1 [WBGene00009104] or acox-3 [WBGene00019060] or acox-1.6 [WBGene00010336]. GENE_LIST: acox-1; F25C8.1; F08A8.2; F08A8.3; F08A8.4; F58F9.7; C48B4.1; F59F4.1
Equation: [c] : o2 + tdcoa = h2o2 + td2coa
- H2O + NAD+ + trans-Tetradec-2-enoyl-CoA → H+ + NADH + 3-Oxotetradecanoyl-CoA in the cytosol. peroxisomal multifunctional enzyme type 2 (acting on td2coa), encoded by dhs-28 [WBGene00000991] or maoc-1 [WBGene00017123]. GENE_LIST: dhs-28; maoc-1
Equation: [c] : td2coa + h2o + nad = 3otdcoa + h + nadh
- CoA + 3-Oxotetradecanoyl-CoA → Acetyl-CoA + Dodecanoyl-CoA (n-C12:0CoA) in the cytosol. Lauroyl-CoA:acetyl-CoA C-acyltransferase, encoded by daf-22 [WBGene00013284]. GENE_LIST: daf-22
Equation: [c] : 3otdcoa + coa = accoa + ddcacoa
- O2 + Dodecanoyl-CoA (n-C12:0CoA) → Hydrogen peroxide + trans-Dodec-2-enoyl-CoA in the cytosol. Lauroyl-CoA oxidase, encoded by acox-1.5 [WBGene00008167] or acox-1.1 [WBGene00008564] or acox-1.2 [WBGene00008565] or acox-1.3 [WBGene00008566] or acox-1.4 [WBGene00008567] or F25C8.1 [WBGene00009104] or acox-3 [WBGene00019060] or acox-1.6 [WBGene00010336]. GENE_LIST: acox-1; F25C8.1; F08A8.2; F08A8.3; F08A8.4; F58F9.7; C48B4.1; F59F4.1
Equation: [c] : o2 + ddcacoa = h2o2 + dd2coa
- H2O + NAD+ + trans-Dodec-2-enoyl-CoA → H+ + NADH + 3-Oxododecanoyl-CoA in the cytosol. peroxisomal multifunctional enzyme type 2 (acting on dd2coa), encoded by dhs-28 [WBGene00000991] or maoc-1 [WBGene00017123]. GENE_LIST: dhs-28; maoc-1
Equation: [c] : dd2coa + h2o + nad = 3oddcoa + h + nadh
- CoA + 3-Oxododecanoyl-CoA → Acetyl-CoA + decanoyl-CoA in the cytosol. Decanoyl-CoA:acetyl-CoA C-acyltransferase, encoded by daf-22 [WBGene00013284]. GENE_LIST: daf-22
Equation: [c] : 3oddcoa + coa = accoa + dcacoa
- O2 + decanoyl-CoA → Hydrogen peroxide + trans-Dec-2-enoyl-CoA in the cytosol. Decanoyl-CoA oxidase, encoded by acox-1.5 [WBGene00008167] or acox-1.1 [WBGene00008564] or acox-1.2 [WBGene00008565] or acox-1.3 [WBGene00008566] or acox-1.4 [WBGene00008567] or F25C8.1 [WBGene00009104] or acox-3 [WBGene00019060] or acox-1.6 [WBGene00010336]. GENE_LIST: acox-1; F25C8.1; F08A8.2; F08A8.3; F08A8.4; F58F9.7; C48B4.1; F59F4.1
Equation: [c] : o2 + dcacoa = h2o2 + dc2coa
- H2O + NAD+ + trans-Dec-2-enoyl-CoA → H+ + NADH + 3-Oxodecanoyl-CoA in the cytosol. peroxisomal multifunctional enzyme type 2 (acting on dc2coa), encoded by dhs-28 [WBGene00000991] or maoc-1 [WBGene00017123]. GENE_LIST: dhs-28; maoc-1
Equation: [c] : dc2coa + h2o + nad = 3odcoa + h + nadh
- CoA + 3-Oxodecanoyl-CoA → Acetyl-CoA + Octanoyl-CoA (n-C8:0CoA) in the cytosol. Octanoyl-CoA:acetyl-CoA C-acyltransferase, encoded by daf-22 [WBGene00013284]. GENE_LIST: daf-22
Equation: [c] : 3odcoa + coa = accoa + occoa

Genes: daf-22, dhs-28, maoc-1, acox-1.5, acox-1.1, acox-1.2, acox-1.3, acox-1.4, F25C8.1, acox-3, acox-1.6, F58A6.1, decr-1.1